Biosynthesis of secondary metabolites - Peribacillus sedimenti (part 1 of 2)
KEGG pathway pesi01110
Organism: Peribacillus sedimenti (Prokaryotes > Bacteria > Bacilli > Peribacillus)
Genes are placed on KEGG's reference pathway by orthology. The organism may not use every step.
Only part of this genome's gene assignments is listed here.
Class: Pathway map

Valine/isoleucine biosynthesis, pyruvate => valine / 2-oxobutanoate => isoleucine (module M00019, complete in this genome)
1. Pyruvate <=> (S)-2-Acetolactate. (S)-2-Acetolactate + CO2 <=> 2 Pyruvate (R00226, EC 2.2.1.6). Catalysed by acetolactate synthase I/III small subunit: ilvN (V1500_20025).
2. (S)-2-Acetolactate <=> 3-Hydroxy-3-methyl-2-oxobutanoic acid (R05071, EC 1.1.1.86). Catalysed by ketol-acid reductoisomerase: ilvC (V1500_20020).
3. 3-Hydroxy-3-methyl-2-oxobutanoic acid <=> (R)-2,3-Dihydroxy-3-methylbutanoate. (R)-2,3-Dihydroxy-3-methylbutanoate + NADP+ <=> 3-Hydroxy-3-methyl-2-oxobutanoic acid + NADPH + H+ (R04440, EC 1.1.1.86). Catalysed by ketol-acid reductoisomerase: ilvC.
- Alternative to steps 2-3: (S)-2-Acetolactate => (R)-2,3-Dihydroxy-3-methylbutanoate. (R)-2,3-Dihydroxy-3-methylbutanoate + NADP+ <=> (S)-2-Acetolactate + NADPH + H+ (R04439, EC 1.1.1.86). Catalysed by ketol-acid reductoisomerase: ilvC.
4. (R)-2,3-Dihydroxy-3-methylbutanoate <=> 3-Methyl-2-oxobutanoic acid. (R)-2,3-Dihydroxy-3-methylbutanoate <=> 3-Methyl-2-oxobutanoic acid + H2O (R04441, EC 4.2.1.9). Catalysed by dihydroxy-acid dehydratase: ilvD (V1500_17635).
5. 3-Methyl-2-oxobutanoic acid <=> L-Valine. Reaction R01214.
6. New starting compound: 2-Oxobutanoate <=> (S)-2-Aceto-2-hydroxybutanoate. Pyruvate + 2-Oxobutanoate <=> (S)-2-Aceto-2-hydroxybutanoate + CO2 (R08648, EC 2.2.1.6). Catalysed by acetolactate synthase I/III small subunit: ilvN.
7. (S)-2-Aceto-2-hydroxybutanoate <=> (R)-3-Hydroxy-3-methyl-2-oxopentanoate (R05069, EC 1.1.1.86). Catalysed by ketol-acid reductoisomerase: ilvC.
8. (R)-3-Hydroxy-3-methyl-2-oxopentanoate <=> (R)-2,3-Dihydroxy-3-methylpentanoate. (R)-2,3-Dihydroxy-3-methylpentanoate + NADP+ <=> (R)-3-Hydroxy-3-methyl-2-oxopentanoate + NADPH + H+ (R05068, EC 1.1.1.86). Catalysed by ketol-acid reductoisomerase: ilvC.
9. (R)-2,3-Dihydroxy-3-methylpentanoate <=> (S)-3-Methyl-2-oxopentanoic acid. (R)-2,3-Dihydroxy-3-methylpentanoate <=> (S)-3-Methyl-2-oxopentanoic acid + H2O (R05070, EC 4.2.1.9). Catalysed by dihydroxy-acid dehydratase: ilvD.
10. (S)-3-Methyl-2-oxopentanoic acid <=> L-Isoleucine. Reaction R02199.

Histidine biosynthesis, PRPP => histidine (module M00026, complete in this genome)
1. 5-Phospho-alpha-D-ribose 1-diphosphate <=> 1-(5-Phospho-D-ribosyl)-ATP. 1-(5-Phospho-D-ribosyl)-ATP + Diphosphate <=> ATP + 5-Phospho-alpha-D-ribose 1-diphosphate (R01071, EC 2.4.2.17). Catalysed by ATP phosphoribosyltransferase: hisG (V1500_22190); ATP phosphoribosyltransferase regulatory subunit: V1500_22195.
2. 1-(5-Phospho-D-ribosyl)-ATP <=> Phosphoribosyl-AMP. 1-(5-Phospho-D-ribosyl)-ATP + H2O <=> Phosphoribosyl-AMP + Diphosphate (R04035, EC 3.6.1.31). Catalysed by phosphoribosyl-AMP cyclohydrolase / phosphoribosyl-ATP pyrophosphohydrolase: hisIE (V1500_22160).
3. Phosphoribosyl-AMP <=> 5-(5-Phospho-D-ribosylaminoformimino)-1-(5-phosphoribosyl)-imidazole-4-carboxamide. Phosphoribosyl-AMP + H2O <=> 5-(5-Phospho-D-ribosylaminoformimino)-1-(5-phosphoribosyl)-imidazole-4-carboxamide (R04037, EC 3.5.4.19). Catalysed by phosphoribosyl-AMP cyclohydrolase / phosphoribosyl-ATP pyrophosphohydrolase: hisIE.
4. 5-(5-Phospho-D-ribosylaminoformimino)-1-(5-phosphoribosyl)-imidazole-4-carboxamide <=> N-(5'-Phospho-D-1'-ribulosylformimino)-5-amino-1-(5''-phospho-D-ribosyl)-4-imidazolecarboxamide. Reaction R04640.
5. N-(5'-Phospho-D-1'-ribulosylformimino)-5-amino-1-(5''-phospho-D-ribosyl)-4-imidazolecarboxamide <=> D-erythro-1-(Imidazol-4-yl)glycerol 3-phosphate. N-(5'-Phospho-D-1'-ribulosylformimino)-5-amino-1-(5''-phospho-D-ribosyl)-4-imidazolecarboxamide + L-Glutamine <=> D-erythro-1-(Imidazol-4-yl)glycerol 3-phosphate + 1-(5'-Phosphoribosyl)-5-amino-4-imidazolecarboxamide + L-Glutamate (R04558, EC 4.3.2.10). Catalysed by imidazole glycerol-phosphate synthase subunit HisF: hisF (V1500_22165); imidazole glycerol-phosphate synthase subunit HisH: hisH (V1500_22175).
6. D-erythro-1-(Imidazol-4-yl)glycerol 3-phosphate <=> 3-(Imidazol-4-yl)-2-oxopropyl phosphate. Reaction R03457.
7. 3-(Imidazol-4-yl)-2-oxopropyl phosphate <=> L-Histidinol phosphate. L-Histidinol phosphate + 2-Oxoglutarate <=> 3-(Imidazol-4-yl)-2-oxopropyl phosphate + L-Glutamate (R03243, EC 2.6.1.9). Catalysed by histidinol-phosphate aminotransferase: hisC (V1500_18050).
8. L-Histidinol phosphate <=> L-Histidinol. L-Histidinol phosphate + H2O <=> L-Histidinol + Orthophosphate (R03013, EC 3.1.3.15). Catalysed by histidinol-phosphatase (PHP family): V1500_01025, V1500_18275.
9. L-Histidinol <=> L-Histidinal. L-Histidinol + NAD+ <=> L-Histidinal + NADH + H+ (R03012, EC 1.1.1.23). Catalysed by histidinol dehydrogenase: hisD (V1500_22185).
10. L-Histidinal <=> L-Histidine. L-Histidinal + H2O + NAD+ <=> L-Histidine + NADH + H+ (R01163, EC 1.1.1.23). Catalysed by histidinol dehydrogenase: hisD.

Lysine biosynthesis, DAP aminotransferase pathway, aspartate => lysine (module M00527, complete in this genome)
1. L-Aspartate <=> 4-Phospho-L-aspartate. Reaction R00480.
2. 4-Phospho-L-aspartate <=> L-Aspartate 4-semialdehyde. L-Aspartate 4-semialdehyde + Orthophosphate + NADP+ <=> 4-Phospho-L-aspartate + NADPH + H+ (R02291, EC 1.2.1.11). Catalysed by aspartate-semialdehyde dehydrogenase: asd (V1500_10330).
3. L-Aspartate 4-semialdehyde <=> (2S,4S)-4-Hydroxy-2,3,4,5-tetrahydrodipicolinate. L-Aspartate 4-semialdehyde + Pyruvate <=> (2S,4S)-4-Hydroxy-2,3,4,5-tetrahydrodipicolinate + H2O (R10147, EC 4.3.3.7). Catalysed by 4-hydroxy-tetrahydrodipicolinate synthase: dapA (V1500_10340), hpaI (V1500_17015).
4. (2S,4S)-4-Hydroxy-2,3,4,5-tetrahydrodipicolinate <=> 2,3,4,5-Tetrahydrodipicolinate. 2,3,4,5-Tetrahydrodipicolinate + NAD+ + H2O <=> (2S,4S)-4-Hydroxy-2,3,4,5-tetrahydrodipicolinate + NADH + H+ (R04198, EC 1.17.1.8). Catalysed by 4-hydroxy-tetrahydrodipicolinate reductase: dapB (V1500_17980). Alternatively: 2,3,4,5-Tetrahydrodipicolinate + NADP+ + H2O <=> (2S,4S)-4-Hydroxy-2,3,4,5-tetrahydrodipicolinate + NADPH + H+ (R04199, EC 1.17.1.8). Catalysed by 4-hydroxy-tetrahydrodipicolinate reductase: dapB.
5. 2,3,4,5-Tetrahydrodipicolinate <=> LL-2,6-Diaminoheptanedioate. Reaction R07613.
6. LL-2,6-Diaminoheptanedioate <=> meso-2,6-Diaminoheptanedioate (R02735, EC 5.1.1.7). Catalysed by diaminopimelate epimerase: dapF (V1500_17320).
7. meso-2,6-Diaminoheptanedioate <=> L-Lysine. meso-2,6-Diaminoheptanedioate <=> L-Lysine + CO2 (R00451, EC 4.1.1.20). Catalysed by diaminopimelate decarboxylase: lysA (V1500_18375).

Riboflavin biosynthesis, plants and bacteria, GTP => riboflavin/FMN/FAD (module M00125, complete in this genome)
1. GTP <=> 2,5-Diamino-6-(5-phospho-D-ribosylamino)pyrimidin-4(3H)-one. GTP + 4 H2O <=> Formate + 2,5-Diamino-6-(5-phospho-D-ribosylamino)pyrimidin-4(3H)-one + 2 Orthophosphate (R00425, EC 3.5.4.25). Catalysed by GTP cyclohydrolase II: V1500_22365; 3,4-dihydroxy 2-butanone 4-phosphate synthase / GTP cyclohydrolase II: ribB (V1500_04130).
2. 2,5-Diamino-6-(5-phospho-D-ribosylamino)pyrimidin-4(3H)-one <=> 5-Amino-6-(5'-phosphoribosylamino)uracil. 2,5-Diamino-6-(5-phospho-D-ribosylamino)pyrimidin-4(3H)-one + H2O <=> 5-Amino-6-(5'-phosphoribosylamino)uracil + Ammonia (R03459, EC 3.5.4.26). Catalysed by diaminohydroxyphosphoribosylaminopyrimidine deaminase / 5-amino-6-(5-phosphoribosylamino)uracil reductase: ribD (V1500_22360).
3. 5-Amino-6-(5'-phosphoribosylamino)uracil <=> 5-Amino-6-(5'-phospho-D-ribitylamino)uracil. 5-Amino-6-(5'-phospho-D-ribitylamino)uracil + NADP+ <=> 5-Amino-6-(5'-phosphoribosylamino)uracil + NADPH + H+ (R03458, EC 1.1.1.193). Catalysed by diaminohydroxyphosphoribosylaminopyrimidine deaminase / 5-amino-6-(5-phosphoribosylamino)uracil reductase: ribD.
4. 5-Amino-6-(5'-phospho-D-ribitylamino)uracil <=> 5-Amino-6-(1-D-ribitylamino)uracil. Reaction R07280.
5. New starting compound: D-Ribulose 5-phosphate <=> L-3,4-Dihydroxybutan-2-one 4-phosphate. D-Ribulose 5-phosphate <=> L-3,4-Dihydroxybutan-2-one 4-phosphate + Formate (R07281, EC 4.1.99.12). Catalysed by 3,4-dihydroxy 2-butanone 4-phosphate synthase / GTP cyclohydrolase II: ribB.
6. 5-Amino-6-(1-D-ribitylamino)uracil + L-3,4-Dihydroxybutan-2-one 4-phosphate <=> 6,7-Dimethyl-8-(D-ribityl)lumazine. 5-Amino-6-(1-D-ribitylamino)uracil + L-3,4-Dihydroxybutan-2-one 4-phosphate <=> 6,7-Dimethyl-8-(D-ribityl)lumazine + 2 H2O + Orthophosphate (R04457, EC 2.5.1.78). Catalysed by 6,7-dimethyl-8-ribityllumazine synthase: ribE (V1500_04135).
7. 6,7-Dimethyl-8-(D-ribityl)lumazine <=> Riboflavin. 2 6,7-Dimethyl-8-(D-ribityl)lumazine <=> Riboflavin + 5-Amino-6-(1-D-ribitylamino)uracil (R00066, EC 2.5.1.9). Catalysed by riboflavin synthase: ribE (V1500_04125).
8. Riboflavin <=> FMN. Reaction R00549.
9. FMN <=> FAD. Reaction R00161.

C5 isoprenoid biosynthesis, non-mevalonate pathway (module M00096, complete in this genome)
1. D-Glyceraldehyde 3-phosphate + Pyruvate <=> 1-Deoxy-D-xylulose 5-phosphate. Pyruvate + D-Glyceraldehyde 3-phosphate <=> 1-Deoxy-D-xylulose 5-phosphate + CO2 (R05636, EC 2.2.1.7). Catalysed by 1-deoxy-D-xylulose-5-phosphate synthase: dxs (V1500_18705).
2. 1-Deoxy-D-xylulose 5-phosphate <=> 2-C-Methyl-D-erythritol 4-phosphate. Reaction R05688.
3. 2-C-Methyl-D-erythritol 4-phosphate <=> 4-(Cytidine 5'-diphospho)-2-C-methyl-D-erythritol. Reaction R05633.
4. 4-(Cytidine 5'-diphospho)-2-C-methyl-D-erythritol <=> 2-Phospho-4-(cytidine 5'-diphospho)-2-C-methyl-D-erythritol. 4-(Cytidine 5'-diphospho)-2-C-methyl-D-erythritol + ATP <=> 2-Phospho-4-(cytidine 5'-diphospho)-2-C-methyl-D-erythritol + ADP (R05634, EC 2.7.1.148). Catalysed by 4-diphosphocytidyl-2-C-methyl-D-erythritol kinase: ispE (V1500_00275).
5. 2-Phospho-4-(cytidine 5'-diphospho)-2-C-methyl-D-erythritol <=> 2-C-Methyl-D-erythritol 2,4-cyclodiphosphate. 2-Phospho-4-(cytidine 5'-diphospho)-2-C-methyl-D-erythritol <=> 2-C-Methyl-D-erythritol 2,4-cyclodiphosphate + CMP (R05637, EC 4.6.1.12). Catalysed by 2-C-methyl-D-erythritol 2,4-cyclodiphosphate synthase: ispF (V1500_00580).
6. 2-C-Methyl-D-erythritol 2,4-cyclodiphosphate <=> 1-Hydroxy-2-methyl-2-butenyl 4-diphosphate. 2-C-Methyl-D-erythritol 2,4-cyclodiphosphate + 2 Reduced ferredoxin <=> 1-Hydroxy-2-methyl-2-butenyl 4-diphosphate + H2O + 2 Oxidized ferredoxin (R08689, EC 1.17.7.1). Catalysed by (E)-4-hydroxy-3-methylbut-2-enyl-diphosphate synthase: ispG (V1500_19080). Alternatively: 1-Hydroxy-2-methyl-2-butenyl 4-diphosphate + H2O + Oxidized flavodoxin <=> 2-C-Methyl-D-erythritol 2,4-cyclodiphosphate + Reduced flavodoxin (R10859, EC 1.17.7.3). Catalysed by (E)-4-hydroxy-3-methylbut-2-enyl-diphosphate synthase: ispG.
7. 1-Hydroxy-2-methyl-2-butenyl 4-diphosphate <=> Isopentenyl diphosphate. Reaction R05884.
8. Isopentenyl diphosphate <=> Dimethylallyl diphosphate (R01123, EC 5.3.3.2). Catalysed by isopentenyl-diphosphate Delta-isomerase: fni (V1500_13015).

Shikimate pathway, phosphoenolpyruvate + erythrose-4P => chorismate (module M00022, complete in this genome)
1. Phosphoenolpyruvate + D-Erythrose 4-phosphate <=> 2-Dehydro-3-deoxy-D-arabino-heptonate 7-phosphate. Reaction R01826.
2. 2-Dehydro-3-deoxy-D-arabino-heptonate 7-phosphate <=> 3-Dehydroquinate. 2-Dehydro-3-deoxy-D-arabino-heptonate 7-phosphate <=> 3-Dehydroquinate + Orthophosphate (R03083, EC 4.2.3.4). Catalysed by 3-dehydroquinate synthase: aroB (V1500_18060).
3. 3-Dehydroquinate <=> 3-Dehydroshikimate. 3-Dehydroquinate <=> 3-Dehydroshikimate + H2O (R03084, EC 4.2.1.10). Catalysed by 3-dehydroquinate dehydratase II: aroQ (V1500_18800).
4. 3-Dehydroshikimate <=> Shikimate. Shikimate + NADP+ <=> 3-Dehydroshikimate + NADPH + H+ (R02413, EC 1.1.1.25). Catalysed by shikimate dehydrogenase: aroE (V1500_19375).
5. Shikimate <=> Shikimate 3-phosphate. Reaction R02412.
6. Shikimate 3-phosphate <=> 5-O-(1-Carboxyvinyl)-3-phosphoshikimate. Phosphoenolpyruvate + Shikimate 3-phosphate <=> Orthophosphate + 5-O-(1-Carboxyvinyl)-3-phosphoshikimate (R03460, EC 2.5.1.19). Catalysed by 3-phosphoshikimate 1-carboxyvinyltransferase: aroA (V1500_18040).
7. 5-O-(1-Carboxyvinyl)-3-phosphoshikimate <=> Chorismate. 5-O-(1-Carboxyvinyl)-3-phosphoshikimate <=> Chorismate + Orthophosphate (R01714, EC 4.2.3.5). Catalysed by chorismate synthase: aroC (V1500_18065).

Glyoxylate cycle (module M00012, complete in this genome)
1. Acetyl-CoA + Oxaloacetate <=> Citrate. Citrate + CoA <=> Acetyl-CoA + H2O + Oxaloacetate (R00351, EC 2.3.3.5). Catalysed by 2-methylcitrate synthase: citZ (V1500_20335).
2. Citrate <=> cis-Aconitate. Citrate <=> cis-Aconitate + H2O (R01325, EC 4.2.1.3). Catalysed by aconitate hydratase A / 2-methylisocitrate dehydratase: acnA (V1500_06310), acnA (V1500_11400).
3. cis-Aconitate <=> Isocitrate. Isocitrate <=> cis-Aconitate + H2O (R01900, EC 4.2.1.3). Catalysed by aconitate hydratase A / 2-methylisocitrate dehydratase: acnA.
4. Isocitrate <=> Glyoxylate. Isocitrate <=> Succinate + Glyoxylate (R00479, EC 4.1.3.1). Catalysed by isocitrate/methylisocitrate lyase: aceA (V1500_20350).
5. Acetyl-CoA + Glyoxylate => (S)-Malate. Reaction R00472 or R00473 then R10612.
6. (S)-Malate <=> Oxaloacetate. (S)-Malate + NAD+ <=> Oxaloacetate + NADH + H+ (R00342, EC 1.1.1.37). Catalysed by malate dehydrogenase: mdh (V1500_20325).

Tryptophan biosynthesis, chorismate => tryptophan (module M00023, complete in this genome)
1. Chorismate <=> Anthranilate. Chorismate + Ammonia <=> Anthranilate + Pyruvate + H2O (R00985, EC 4.1.3.27). Catalysed by anthranilate synthase component I: trpE (V1500_09280). Alternatively: Chorismate + L-Glutamine <=> Anthranilate + Pyruvate + L-Glutamate (R00986, EC 4.1.3.27). Catalysed by anthranilate synthase component I: trpE.
2. Anthranilate <=> N-(5-Phospho-D-ribosyl)anthranilate. Reaction R01073.
3. N-(5-Phospho-D-ribosyl)anthranilate <=> 1-(2-Carboxyphenylamino)-1-deoxy-D-ribulose 5-phosphate. Reaction R03509.
4. 1-(2-Carboxyphenylamino)-1-deoxy-D-ribulose 5-phosphate <=> Indoleglycerol phosphate. Reaction R03508.
5. Indoleglycerol phosphate <=> L-Tryptophan. L-Serine + Indoleglycerol phosphate <=> L-Tryptophan + D-Glyceraldehyde 3-phosphate + H2O (R02722, EC 4.2.1.20). Catalysed by tryptophan synthase alpha chain: trpA (V1500_09310).

Pantothenate biosynthesis, valine/L-aspartate => pantothenate (module M00119, complete in this genome)
1. L-Valine <=> 3-Methyl-2-oxobutanoic acid. Reaction R01214.
2. 3-Methyl-2-oxobutanoic acid <=> 2-Dehydropantoate. 5,10-Methylenetetrahydrofolate + 3-Methyl-2-oxobutanoic acid + H2O <=> Tetrahydrofolate + 2-Dehydropantoate (R01226, EC 2.1.2.11). Catalysed by 3-methyl-2-oxobutanoate hydroxymethyltransferase: panB (V1500_17950).
3. 2-Dehydropantoate <=> (R)-Pantoate. Reaction R02472.
4. New starting compound: L-Aspartate <=> beta-Alanine. L-Aspartate <=> beta-Alanine + CO2 (R00489, EC 4.1.1.11). Catalysed by aspartate 1-decarboxylase: panD (V1500_16185), panD (V1500_17940).
5. (R)-Pantoate + beta-Alanine <=> Pantothenate. ATP + (R)-Pantoate + beta-Alanine <=> AMP + Diphosphate + Pantothenate (R02473, EC 6.3.2.1). Catalysed by pantoate--beta-alanine ligase: panC (V1500_17945).

Leucine biosynthesis, 2-oxoisovalerate => 2-oxoisocaproate (module M00432, complete in this genome)
1. 3-Methyl-2-oxobutanoic acid + Acetyl-CoA <=> alpha-Isopropylmalate. Reaction R01213.
2. alpha-Isopropylmalate <=> (2R,3S)-3-Isopropylmalate. alpha-Isopropylmalate <=> 2-Isopropylmaleate + H2O (R03968, EC 4.2.1.33). Catalysed by 3-isopropylmalate/(R)-2-methylmalate dehydratase large subunit: leuC (V1500_20005); 3-isopropylmalate/(R)-2-methylmalate dehydratase small subunit: leuD (V1500_20000). Then: (2R,3S)-3-Isopropylmalate <=> 2-Isopropylmaleate + H2O (R04001, EC 4.2.1.33). Catalysed by 3-isopropylmalate/(R)-2-methylmalate dehydratase large subunit: leuC; 3-isopropylmalate/(R)-2-methylmalate dehydratase small subunit: leuD.
3. (2R,3S)-3-Isopropylmalate => 4-Methyl-2-oxopentanoate. (2R,3S)-3-Isopropylmalate + NAD+ <=> (2S)-2-Isopropyl-3-oxosuccinate + NADH + H+ (R04426, EC 1.1.1.85). Catalysed by 3-isopropylmalate dehydrogenase: V1500_06330. Then: 4-Methyl-2-oxopentanoate + CO2 <=> (2S)-2-Isopropyl-3-oxosuccinate (R01652). Non-enzymatic.

Cysteine biosynthesis, serine => cysteine (module M00021, complete in this genome)
1. L-Serine <=> O-Acetyl-L-serine. L-Serine + Acetyl-CoA <=> O-Acetyl-L-serine + CoA (R00586, EC 2.3.1.30). Catalysed by serine O-acetyltransferase: cysE (V1500_00590).
2. O-Acetyl-L-serine + Hydrogen sulfide <=> L-Cysteine. O-Acetyl-L-serine + Hydrogen sulfide <=> L-Cysteine + Acetate (R00897, EC 2.5.1.47). Catalysed by cysteine synthase: cysK (V1500_00415), cysK (V1500_02455).

dTDP-L-Rha biosynthesis, Glc-1P => dTDP-L-Rha (module M00793, complete in this genome)
1. D-Glucose 1-phosphate <=> dTDP-glucose. Reaction R02328.
2. dTDP-glucose <=> dTDP-4-oxo-6-deoxy-D-glucose. dTDP-glucose <=> dTDP-4-oxo-6-deoxy-D-glucose + H2O (R06513, EC 4.2.1.46). Catalysed by dTDP-glucose 4,6-dehydratase: rfbB (V1500_24625).
3. dTDP-4-oxo-6-deoxy-D-glucose <=> dTDP-4-dehydro-beta-L-rhamnose. Reaction R06514.
4. dTDP-4-dehydro-beta-L-rhamnose <=> dTDP-L-rhamnose. dTDP-L-rhamnose + NADP+ <=> dTDP-4-dehydro-beta-L-rhamnose + NADPH + H+ (R02777, EC 1.1.1.133). Catalysed by dTDP-4-dehydrorhamnose reductase: rfbD (V1500_24620).

Heme biosynthesis, plants and bacteria, glutamate => heme (module M00121, partly present)
1. L-Glutamate <=> L-Glutamyl-tRNA(Glu). Reaction R05578.
2. L-Glutamyl-tRNA(Glu) <=> (S)-4-Amino-5-oxopentanoate. L-Glutamyl-tRNA(Glu) + NADPH + H+ <=> (S)-4-Amino-5-oxopentanoate + tRNA(Glu) + NADP+ (R04109, EC 1.2.1.70). Catalysed by glutamyl-tRNA reductase: hemA (V1500_19955).
3. (S)-4-Amino-5-oxopentanoate <=> 5-Aminolevulinate. Reaction R02272.
4. 5-Aminolevulinate <=> Porphobilinogen. 2 5-Aminolevulinate <=> Porphobilinogen + 2 H2O (R00036, EC 4.2.1.24). Catalysed by porphobilinogen synthase: hemB (V1500_19935).
5. Porphobilinogen <=> Hydroxymethylbilane. 4 Porphobilinogen + H2O <=> Hydroxymethylbilane + 4 Ammonia (R00084, EC 2.5.1.61). Catalysed by hydroxymethylbilane synthase: hemC (V1500_19945).
6. Hydroxymethylbilane <=> Uroporphyrinogen III. Reaction R03165.
7. Uroporphyrinogen III <=> Coproporphyrinogen III. Uroporphyrinogen III <=> Coproporphyrinogen III + 4 CO2 (R03197, EC 4.1.1.37). Catalysed by uroporphyrinogen decarboxylase: hemE (V1500_05435).
8. Coproporphyrinogen III <=> Protoporphyrinogen IX. Reaction R03220 or R06895.
9. Protoporphyrinogen IX <=> Protoporphyrin. Protoporphyrinogen IX + 3 Oxygen <=> Protoporphyrin + 3 Hydrogen peroxide (R03222, EC 1.3.3.4). Catalysed by protoporphyrinogen/coproporphyrinogen III oxidase: hemG (V1500_07055).
10. Protoporphyrin <=> Heme. Protoporphyrin + Fe2+ <=> Heme + 2 H+ (R00310, EC 4.98.1.1). Catalysed by protoporphyrin/coproporphyrin ferrochelatase: hemH (V1500_05440).

Ornithine-ammonia cycle (module M00978, partly present)
1. Ammonia <=> L-Glutamine. ATP + L-Glutamate + Ammonia <=> ADP + Orthophosphate + L-Glutamine (R00253, EC 6.3.1.2). Catalysed by glutamine synthetase: glnA (V1500_10570).
2. L-Glutamine <=> Carbamoyl phosphate. 2 ATP + L-Glutamine + HCO3- + H2O <=> 2 ADP + Orthophosphate + L-Glutamate + Carbamoyl phosphate (R00575, EC 6.3.5.5). Catalysed by carbamoyl-phosphate synthase large subunit: V1500_22790.
3. Carbamoyl phosphate <=> L-Citrulline. Carbamoyl phosphate + L-Ornithine <=> Orthophosphate + L-Citrulline (R01398, EC 2.1.3.3). Catalysed by ornithine carbamoyltransferase: argF (V1500_05825).
4. L-Citrulline <=> N-(L-Arginino)succinate. Reaction R01954.
5. N-(L-Arginino)succinate <=> L-Arginine. N-(L-Arginino)succinate <=> Fumarate + L-Arginine (R01086, EC 4.3.2.1). Catalysed by argininosuccinate lyase: argH (V1500_20440).
6. L-Arginine <=> CO2 + Ammonia. Reaction R13308.

Phenylalanine biosynthesis, chorismate => phenylpyruvate => phenylalanine (module M00024, partly present)
1. Chorismate <=> Prephenate (R01715, EC 5.4.99.5). Catalysed by chorismate mutase: aroH (V1500_18055).
2. Prephenate <=> Phenylpyruvate. Prephenate <=> Phenylpyruvate + H2O + CO2 (R01373, EC 4.2.1.51). Catalysed by prephenate dehydratase: pheA (V1500_19725).
3. Phenylpyruvate <=> L-Phenylalanine. L-Phenylalanine + 2-Oxoglutarate <=> Phenylpyruvate + L-Glutamate (R00694, EC 2.6.1.1, 2.6.1.9). Catalysed by aspartate aminotransferase: V1500_17915; histidinol-phosphate aminotransferase: hisC.

Trehalose biosynthesis, D-glucose-1P => trehalose (module M00565, partly present)
1. D-Glucose 1-phosphate <=> ADP-glucose. ATP + D-Glucose 1-phosphate <=> Diphosphate + ADP-glucose (R00948, EC 2.7.7.27). Catalysed by glucose-1-phosphate adenylyltransferase: V1500_23540.
2. ADP-glucose <=> Amylose. ADP-glucose + Amylose <=> ADP + Amylose (R02421, EC 2.4.1.21). Catalysed by starch synthase: glgA (V1500_23530).
3. Amylose <=> Starch (R02110, EC 2.4.1.18). Catalysed by 1,4-alpha-glucan branching enzyme: glgB (V1500_23545).
4. Starch <=> Maltodextrin. Reaction R11261.
5. Maltodextrin <=> 1-alpha-D-[(1->4)-alpha-D-Glucosyl](n-1)-alpha-D-glucopyranoside. Reaction R01824.
6. 1-alpha-D-[(1->4)-alpha-D-Glucosyl](n-1)-alpha-D-glucopyranoside <=> alpha,alpha-Trehalose. Reaction R11256.

Further reactions
- 3-Oxo-OPC8-CoA <=> OPC6-CoA. OPC6-CoA + Acetyl-CoA <=> CoA + 3-Oxo-OPC8-CoA (R07891, EC 2.3.1.16). Catalysed by acetyl-CoA acyltransferase: V1500_04375.
- 3-Oxo-OPC6-CoA <=> OPC4-CoA. OPC4-CoA + Acetyl-CoA <=> CoA + 3-Oxo-OPC6-CoA (R07895, EC 2.3.1.16). Catalysed by acetyl-CoA acyltransferase: V1500_04375.
- 3-Oxo-OPC4-CoA <=> (+)-7-Isojasmonic acid CoA. (+)-7-Isojasmonic acid CoA + Acetyl-CoA <=> CoA + 3-Oxo-OPC4-CoA (R07899, EC 2.3.1.16). Catalysed by acetyl-CoA acyltransferase: V1500_04375.
- Acetyl-CoA <=> Acetoacetyl-CoA. 2 Acetyl-CoA <=> CoA + Acetoacetyl-CoA (R00238, EC 2.3.1.16). Catalysed by acetyl-CoA acyltransferase: V1500_04375.
- Isochorismate <=> 2-Succinyl-5-enolpyruvyl-6-hydroxy-3-cyclohexene-1-carboxylate. Isochorismate + 2-Oxoglutarate <=> 2-Succinyl-5-enolpyruvyl-6-hydroxy-3-cyclohexene-1-carboxylate + CO2 (R08165, EC 2.2.1.9). Catalysed by 2-succinyl-5-enolpyruvyl-6-hydroxy-3-cyclohexene-1-carboxylate synthase: menD (V1500_20920).
- (1R,6R)-6-Hydroxy-2-succinylcyclohexa-2,4-diene-1-carboxylate <=> 2-Succinylbenzoate. 2-Succinylbenzoate + H2O <=> (1R,6R)-6-Hydroxy-2-succinylcyclohexa-2,4-diene-1-carboxylate (R04031, EC 4.2.1.113). Catalysed by o-succinylbenzoate synthase: menC (V1500_03255), menC (V1500_20900).
- 2-Succinylbenzoate <=> 2-Succinylbenzoyl-CoA. ATP + 2-Succinylbenzoate + CoA <=> AMP + Diphosphate + 2-Succinylbenzoyl-CoA (R04030, EC 6.2.1.26). Catalysed by o-succinylbenzoate---CoA ligase: V1500_20905.
- 2-Succinylbenzoyl-CoA <=> 1,4-Dihydroxy-2-naphthoyl-CoA. 2-Succinylbenzoyl-CoA <=> 1,4-Dihydroxy-2-naphthoyl-CoA + H2O (R07263, EC 4.1.3.36). Catalysed by naphthoate synthase: menB (V1500_20910).
- Hydrogen peroxide <=> Oxygen. 2 Hydrogen peroxide <=> Oxygen + 2 H2O (R00009, EC 1.11.1.6). Catalysed by catalase: V1500_03260, V1500_07015.
- Glycine <=> L-Serine. 5,10-Methylenetetrahydrofolate + Glycine + H2O <=> Tetrahydrofolate + L-Serine (R00945, EC 2.1.2.1). Catalysed by glycine hydroxymethyltransferase: glyA (V1500_23805).
- Glycine <=> Ammonia. Glycine + Tetrahydrofolate + NAD+ <=> 5,10-Methylenetetrahydrofolate + Ammonia + CO2 + NADH + H+ (R01221, EC 1.4.1.27). Catalysed by glycine cleavage system P protein (glycine dehydrogenase) subunit 1: gcvPA (V1500_18860); glycine cleavage system T protein (aminomethyltransferase): gcvT (V1500_18865); glycine cleavage system H protein: gcvH (V1500_21795).
